# Cardiolipin Biosynthesis CL(i-14:0/i-13:0/i-15:0/a-17:0) (SMP0062134, PW063086)

Organism: Homo sapiens
Category: Disease

## Summary
Cardiolipin (CL) is an important component of the inner mitochondrial membrane where it constitutes about 20% of the total lipid composition. It is essential for the optimal function of numerous enzymes that are involved in mitochondrial energy metabolism. (Wikipedia) Cardiolipin biosynthesis occurs mainly in the mitochondria, but there also exists an alternative synthesis route for CDP-diacylglycerol that takes place in the endoplasmic reticulum. This second route may supplement this pathway. All membrane-localized enzymes are coloured dark green in the image. First, dihydroxyacetone phosphate (or glycerone phosphate) from glycolysis is used by the cytosolic enzyme glycerol-3-phosphate dehydrogenase [NAD(+)] to synthesize sn-glycerol 3-phosphate. Second, the mitochondrial outer membrane enzyme glycerol-3-phosphate acyltransferase esterifies an acyl-group to the sn-1 position of sn-glycerol 3-phosphate to form 1-acyl-sn-glycerol 3-phosphate (lysophosphatidic acid or LPA). Third, the enzyme 1-acyl-sn-glycerol-3-phosphate acyltransferase converts LPA into phosphatidic acid (PA or 1,2-diacyl-sn-glycerol 3-phosphate) by esterifying an acyl-group to the sn-2 position of the glycerol backbone. PA is then transferred to the inner mitochondrial membrane to continue cardiolipin synthesis. Fourth, magnesium-dependent phosphatidate cytidylyltransferase catalyzes the conversion of PA into CDP-diacylglycerol. Fifth, CDP-diacylglycerol--glycerol-3-phosphate 3-phosphatidyltransferase synthesizes phosphatidylglycerophosphate (PGP). Sixth, phosphatidylglycerophosphatase and protein-tyrosine phosphatase dephosphorylates PGP to form phosphatidylglycerol (PG). Last, cardiolipin synthase catalyzes the synthesis of cardiolipin by transferring a phosphatidyl group from a second CDP-diacylglycerol to PG. It requires a divalent metal cation cofactor. Newly synthesized cardiolipins undergo remodeling, a process carried out by the enzyme tafazzin. A mutated tafazzin gene disrupts this post-synthetic remodeling and causes Barth syndrome (BTHS), an X-linked human disease (PMID: 16973164). BTHS patients seem to lack acyl specificity and consequently, many potential cardiolipin species can exist (PMID: 16226238).

## Proteins
Phosphatidate cytidylyltransferase 2 (CDS2, O95674); Cardiolipin synthase (CRLS1, Q9UJA2); CDP-diacylglycerol--glycerol-3-phosphate 3-phosphatidyltransferase, mitochondrial (PGS1, Q32NB8); Glycerol-3-phosphate acyltransferase 1, mitochondrial (GPAM, Q9HCL2); Glycerol-3-phosphate dehydrogenase [NAD(+)], cytoplasmic (GPD1, P21695); Phosphatidylglycerophosphatase and protein-tyrosine phosphatase 1 (PTPMT1, Q8WUK0); 1-acyl-sn-glycerol-3-phosphate acyltransferase epsilon (AGPAT5, Q9NUQ2)

## Metabolites
CDP-DG(i-14:0/i-13:0); CDP-DG(i-15:0/a-17:0); CL(i-14:0/i-13:0/i-15:0/a-17:0); Coenzyme A; Cytidine monophosphate; Cytidine triphosphate; Dihydroxyacetone phosphate; Glycerol 3-phosphate; Hydrogen Ion; Isotetradecanoyl-CoA; Isotridecanoyl-CoA; LPA(i-14:0/0:0); NAD; NADH; PA(i-14:0/i-13:0); PG(i-14:0/i-13:0); PGP(i-14:0/i-13:0); Phosphate; Pyrophosphate; Water

## Reactions
1. NADH + Dihydroxyacetone phosphate + Hydrogen Ion => NAD + Glycerol 3-phosphate; catalyst: Glycerol-3-phosphate dehydrogenase [NAD(+)], cytoplasmic (GPD1)
2. Isotetradecanoyl-CoA + Glycerol 3-phosphate => Coenzyme A + LPA(i-14:0/0:0); catalyst: Glycerol-3-phosphate acyltransferase 1, mitochondrial (GPAM)
3. LPA(i-14:0/0:0) + Isotridecanoyl-CoA => PA(i-14:0/i-13:0) + Coenzyme A; catalyst: 1-acyl-sn-glycerol-3-phosphate acyltransferase epsilon (AGPAT5)
4. PA(i-14:0/i-13:0) + Cytidine triphosphate => CDP-DG(i-14:0/i-13:0) + Pyrophosphate; catalyst: Phosphatidate cytidylyltransferase 2 (CDS2); EC 2.7.7.41
5. CDP-DG(i-14:0/i-13:0) + Glycerol 3-phosphate => Cytidine monophosphate + PGP(i-14:0/i-13:0); catalyst: CDP-diacylglycerol--glycerol-3-phosphate 3-phosphatidyltransferase, mitochondrial (PGS1); EC 2.7.8.5
6. Water + PGP(i-14:0/i-13:0) => PG(i-14:0/i-13:0) + Phosphate; catalyst: Phosphatidylglycerophosphatase and protein-tyrosine phosphatase 1 (PTPMT1)
7. CDP-DG(i-15:0/a-17:0) + PG(i-14:0/i-13:0) => CL(i-14:0/i-13:0/i-15:0/a-17:0) + Cytidine monophosphate; catalyst: Cardiolipin synthase (CRLS1)

## Linked pathways
Glycolysis via Dihydroxyacetone phosphate

## References
PMID 16678169, PMID 21173190, PMID 22409430, PMID 18238778, PMID 16460752, PMID 24549054, PMID 7772607, PMID 14702039, PMID 17974005